Lactobacillus paracasei strain RI-194 (Tjmoutinho/Lactobacillus): Pyruvate metabolism
Organism: Lacticaseibacillus paracasei
11 reactions and 22 genes.
The model file names no subsystems; reactions are grouped by the subsystem or pathway that their identifiers have in BiGG, VMH, KEGG or MetaCyc, so a group may be only a fragment of its pathway.

1. (R)-Lactate:ferricytochrome-c 2-oxidoreductase, EC 1.1.2.4
   2 Cytochrome c3+ + D-Lactate <=> Pyruvate + 2 H+ + 2 Cytochrome c2+  (cytosol)
   Genes: 1597__SBML_DOTkSBML_DOT__peg_._1155 or 1597__SBML_DOTkSBML_DOT__peg_._1997 or 1597__SBML_DOTkSBML_DOT__peg_._2988

2. Pyruvate:oxygen 2-oxidoreductase (phosphorylating), EC 1.2.3.3
   O2 + Phosphate + Pyruvate + H+ => CO2 + H2O2 + Acetylphosphate  (cytosol)
   Genes: 1597__SBML_DOTkSBML_DOT__peg_._173 or 1597__SBML_DOTkSBML_DOT__peg_._1983

3. (R)-Lactate:NAD+ oxidoreductase, EC 1.1.1.28
   NAD + D-Lactate <=> NADH + Pyruvate + H+  (cytosol)
   Genes: (1597__SBML_DOTkSBML_DOT__peg_._1155 or 1597__SBML_DOTkSBML_DOT__peg_._1997 or 1597__SBML_DOTkSBML_DOT__peg_._2988) or (1597__SBML_DOTkSBML_DOT__peg_._1155 or 1597__SBML_DOTkSBML_DOT__peg_._1997 or 1597__SBML_DOTkSBML_DOT__peg_._2988)

4. (S)-Lactate:ferricytochrome-c 2-oxidoreductase, EC 1.1.2.3
   2 Cytochrome c3+ + L-Lactate <=> Pyruvate + 2 H+ + 2 Cytochrome c2+  (cytosol)
   Genes: 1597__SBML_DOTkSBML_DOT__peg_._2088 or 1597__SBML_DOTkSBML_DOT__peg_._346 or 1597__SBML_DOTkSBML_DOT__peg_._441 or 1597__SBML_DOTkSBML_DOT__peg_._478

5. ATP:pyruvate,phosphate phosphotransferase, EC 2.7.9.1
   ATP + Phosphate + Pyruvate <=> PPi + AMP + Phosphoenolpyruvate + 2 H+  (cytosol)
   Genes: 1597__SBML_DOTkSBML_DOT__peg_._650

6. Acetyl-CoA:formate C-acetyltransferase, EC 2.3.1.54
   Acetyl-CoA + Formate <=> CoA + Pyruvate  (cytosol)
   Genes: 1597__SBML_DOTkSBML_DOT__peg_._2103 or 1597__SBML_DOTkSBML_DOT__peg_._2101

7. oxaloacetate carboxy-lyase (pyruvate-forming), EC 1.1.1.38, 1.1.1.40, 4.1.1.112
   Oxaloacetate + H+ => CO2 + Pyruvate  (cytosol)
   Genes: 1597__SBML_DOTkSBML_DOT__peg_._244 or 1597__SBML_DOTkSBML_DOT__peg_._236 or 1597__SBML_DOTkSBML_DOT__peg_._237 or 1597__SBML_DOTkSBML_DOT__peg_._2582

8. (S)-lactaldehyde:NAD+ oxidoreductase, EC 1.2.1.-, 1.2.1.21, 1.2.1.22
   H2O + NAD + L-Lactaldehyde <=> NADH + 2 H+ + L-Lactate  (cytosol)
   Genes: 1597__SBML_DOTkSBML_DOT__peg_._1705

9. (S)-lactate acetaldehyde-lyase (formate-forming), EC 4.1.2.36
   L-Lactate <=> Formate + Acetaldehyde  (cytosol)
   Genes: 1597__SBML_DOTkSBML_DOT__peg_._1477 or 1597__SBML_DOTkSBML_DOT__peg_._2768 or 1597__SBML_DOTkSBML_DOT__peg_._715

10. (S)-malate:NAD+ oxidoreductase (decarboxylating), EC 1.1.1.38, 1.1.1.39
   NAD + L-Malate => NADH + CO2 + Pyruvate  (cytosol)
   Genes: 1597__SBML_DOTkSBML_DOT__peg_._1113

11. (S)-Malate:NADP+ oxidoreductase(oxaloacetate-decarboxylating), EC 1.1.1.40
   NADP + L-Malate => NADPH + CO2 + Pyruvate  (cytosol)
   Genes: 1597__SBML_DOTkSBML_DOT__peg_._786